Phenylalanine metabolism in Bacillus thuringiensis serovar thuringiensis str IS5056
Subsystem of AGORA2 Bacillus thuringiensis serovar thuringiensis str IS5056, a genome-scale metabolic model of Bacillus thuringiensis serovar thuringiensis str IS5056, version 2.01. It holds 12 reactions and 31 genes.

- D-Erythrose 4-phosphate + H2O + Phosphoenolpyruvate -> 2-Dehydro-3-deoxy-D-arabino-heptonate 7-phosphate + phosphate in the cytosol. 3-deoxy-D-arabino-heptulosonate 7-phosphate synthetase (EC 4.1.2.15), encoded by H175_RS14975 and unknown genes.
- 2-Dehydro-3-deoxy-D-arabino-heptonate 7-phosphate -> 3-Dehydroquinate + phosphate in the cytosol. 3-dehydroquinate synthase (EC 4.2.3.4), encoded by H175_RS07605.
- 3-Dehydroquinate -> 3-Dehydroshikimate + H2O in the cytosol. 3-dehydroquinate dehydratase, irreversible (EC 4.2.1.10), encoded by H175_RS21225.
- 3-Dehydroshikimate + H+ + NADPH <-> NADP+ + Shikimate in the cytosol. shikimate dehydrogenase (EC 1.1.1.25), encoded by H175_RS21900 or H175_RS29725.
- ATP + Shikimate -> ADP + H+ + Shikimate 5-phosphate in the cytosol. shikimate kinase (EC 2.7.1.71), encoded by 1286404.3.4350_1.peg.
- Phosphoenolpyruvate + Shikimate 5-phosphate <-> 5-O-(1-Carboxyvinyl)-3-phosphoshikimate + phosphate in the cytosol. 3-phosphoshikimate 1-carboxyvinyltransferase (EC 2.5.1.19), encoded by 1286404.3.3015_6.peg.
- 5-O-(1-Carboxyvinyl)-3-phosphoshikimate -> chorismate + phosphate in the cytosol. chorismate synthase (EC 4.2.3.5), encoded by 1286404.3.1481_9.peg or 1286404.3.3018_9.peg.
- chorismate -> Prephenate in the cytosol. chorismate mutase (EC 5.4.99.5), encoded by 1286404.3.3019_10.peg or 1286404.3.4808_10.peg or 1286404.3.4809_10.peg or 1286404.3.4810_10.peg.
- L-Arogenate + Oxaloacetate <-> L-aspartate + Prephenate in the cytosol. L-arogenate:2-oxoglutarate aminotransferase (EC 2.6.1.57), encoded by 1286404.3.1483_17_20.peg or 1286404.3.1483_17_20.peg or 1286404.3.1510_16_21.peg or 1286404.3.1510_16_21.peg or 1286404.3.1993_21.peg or 1286404.3.2575_21.peg or 1286404.3.2605_21.peg or 1286404.3.2731_21.peg or 1286404.3.2804_21.peg or 1286404.3.3017_17_20.peg or 1286404.3.3017_17_20.peg or 1286404.3.3105_21.peg or 1286404.3.3789_21.peg or 1286404.3.5020_21.peg or 1286404.3.6818_21.peg or 1286404.3.6857_21.peg or 1286404.3.6858_21.peg or 1286404.3.6895_21.peg or 1286404.3.76_21.peg.
- H+ + Prephenate -> CO2 + H2O + keto-phenylpyruvate in the cytosol. prephenate dehydratase (EC 4.2.1.51), encoded by 1286404.3.4552_13.peg.
- 2-Oxoglutarate + L-phenylalanine <-> L-glutamate + keto-phenylpyruvate in the cytosol. Phenylalanine Transaminase (EC 2.6.1.1, 2.6.1.42, 2.6.1.5, 2.6.1.57, 2.6.1.58, 2.6.1.9), encoded by 1286404.3.1483_17_20.peg or 1286404.3.1483_17_20.peg or 1286404.3.1510_16_21.peg or 1286404.3.1510_16_21.peg or 1286404.3.1993_21.peg or 1286404.3.2575_21.peg or 1286404.3.2605_21.peg or 1286404.3.2731_21.peg or 1286404.3.2804_21.peg or 1286404.3.3017_17_20.peg or 1286404.3.3017_17_20.peg or 1286404.3.3105_21.peg or 1286404.3.3789_21.peg or 1286404.3.5020_21.peg or 1286404.3.6818_21.peg or 1286404.3.6857_21.peg or 1286404.3.6858_21.peg or 1286404.3.6895_21.peg or 1286404.3.76_21.peg.
- O2 + keto-phenylpyruvate -> 2-Hydroxyphenylacetate + CO2 in the cytosol. Phenylpyruvate:Oxygen Oxidoreductase (Hydroxylating, Decarboxylating) (EC 1.13.11.27), encoded by H175_RS01200.

Genes: 1286404.3.3019_10.peg, 1286404.3.4808_10.peg, 1286404.3.4809_10.peg, 1286404.3.4810_10.peg, 1286404.3.1481_9.peg, 1286404.3.3018_9.peg, H175_RS14975, H175_RS07605, H175_RS21225, 1286404.3.1483_17_20.peg, 1286404.3.1510_16_21.peg, 1286404.3.1993_21.peg, 1286404.3.2575_21.peg, 1286404.3.2605_21.peg, 1286404.3.2731_21.peg, 1286404.3.2804_21.peg, 1286404.3.3017_17_20.peg, 1286404.3.3105_21.peg, 1286404.3.3789_21.peg, 1286404.3.5020_21.peg, 1286404.3.6818_21.peg, 1286404.3.6857_21.peg, 1286404.3.6858_21.peg, 1286404.3.6895_21.peg, 1286404.3.76_21.peg, 1286404.3.4552_13.peg, H175_RS01200, 1286404.3.3015_6.peg, H175_RS21900, H175_RS29725, 1286404.3.4350_1.peg